Gut microbiome atlas model msp_0808: Phenylalanine, tyrosine and tryptophan biosynthesis
Organism: [Clostridium] sp. CAG:288 (metagenomic species pangenome msp_0808)
15 reactions.
The model file names no subsystems; reactions are grouped by the subsystem or pathway that their identifiers have in BiGG, VMH, KEGG or MetaCyc, so a group may be only a fragment of its pathway.

- L-Serine + indol → H2O + L-Tryptophan in the cytosol. L-Serine hydro-lyase (adding indoleglycerol-phosphate) (EC 4.2.1.20), no gene assigned.
- H+ + Pretyrosine → H2O + CO2 + L-Phenylalanine in the cytosol. L-Arogenate hydro-lyase (decarboxylating) (EC 4.2.1.51, 4.2.1.91), no gene assigned.
- Oxaloacetate + Pretyrosine ⇌ L-Aspartate + Prephenate in the cytosol. L-Aspartate:2-oxoglutarate aminotransferase (EC 2.6.1.57, 2.6.1.78), no gene assigned.
- H+ + Prephenate → H2O + CO2 + Phenylpyruvate in the cytosol. Prephenate hydro-lyase (decarboxylating) (EC 4.2.1.51, 4.2.1.91), no gene assigned.
- H2O + Phosphoenolpyruvate + D-Erythrose4-phosphate → Phosphate + H+ + DAHP in the cytosol. Phosphoenolpyruvate:D-erythrose-4-phosphate (EC 2.5.1.54, 4.1.2.15), no gene assigned.
- DAHP → Phosphate + H+ + 5-Dehydroquinate in the cytosol. 2-Dehydro-3-deoxy-D-arabino-heptonate 7-phosphate phosphate-lyase (EC 4.2.3.4, 4.6.1.3), no gene assigned.
- 5-Dehydroquinate → H2O + 3-Dehydroshikimate in the cytosol. 3-Dehydroquinate hydro-lyase (EC 4.2.1.10), no gene assigned.
- NADP + Shikimate ⇌ NADPH + H+ + 3-Dehydroshikimate in the cytosol. Shikimate:NADP+ 5-oxidoreductase (EC 1.1.1.25, 1.1.1.282), no gene assigned.
- Glyceraldehyde3-phosphate + indol → Indoleglycerol phosphate in the cytosol. (1S,2R)-1-C-(indol-3-yl)glycerol 3-phosphate (EC 4.1.2.8, 4.2.1.20), no gene assigned.
- ATP + Shikimate → ADP + 3-phosphoshikimate in the cytosol. ATP:shikimate 3-phosphotransferase (EC 2.7.1.71), no gene assigned.
- Phosphoenolpyruvate + 3-phosphoshikimate ⇌ Phosphate + H+ + 5-O--1-Carboxyvinyl-3-phosphoshikimate in the cytosol. Phosphoenolpyruvate:3-phosphoshikimate (EC 2.5.1.19), no gene assigned.
- 5-O--1-Carboxyvinyl-3-phosphoshikimate → Phosphate + H+ + Chorismate in the cytosol. 5-O-(1-Carboxyvinyl)-3-phosphoshikimate phosphate-lyase (EC 4.2.3.5), no gene assigned.
- NH3 + Chorismate → H2O + Pyruvate + H+ + Anthranilate in the cytosol. Chorismate pyruvate-lyase (amino-accepting) (EC 4.1.3.27), no gene assigned.
- L-Glutamine + Chorismate → Pyruvate + L-Glutamate + H+ + Anthranilate in the cytosol. Chorismate pyruvate-lyase (amino-accepting) (EC 4.1.3.27), no gene assigned.
- Chorismate → Prephenate in the cytosol. Chorismate pyruvatemutase (EC 5.4.99.5), no gene assigned.